Galactose metabolism in Streptococcus mutans 3SN1
Subsystem of AGORA2 Streptococcus mutans 3SN1, a genome-scale metabolic model of Streptococcus mutans 3SN1, version 2.01. It holds 11 reactions and 17 genes.

- H2O + Lactose 6-phosphate <-> 6-Phospho-D-galactose + D-glucose in the cytosol. 6-phospho-beta-galactosidase (EC 3.2.1.85), no gene assigned.
- H2O + Lactose 6-phosphate <-> 6-Phospho-D-galactose + beta D-glucose in the cytosol. 6-phospho-beta-galactosidase (EC 3.2.1.85), encoded by SMU26_RS00380 or WP_002263058.1.
- 6-Phospho-D-galactose <-> D-Tagatose 6-phosphate in the cytosol. galactose-6-phosphate isomerase (EC 5.3.1.26), encoded by SMU26_RS00425 or SMU26_RS00420.
- 2-Dehydro-3-deoxy-D-galactonate 6-phosphate <-> Glyceraldehyde 3-phosphate + Pyruvate in the cytosol. 2-dehydro-3-deoxy-6-phosphogalactonate aldolase (EC 4.1.2.21), encoded by SMU26_RS05000 or folB [WP_002262834.1].
- D-Tagatose 1,6-biphosphate <-> Dihydroxyacetone phosphate + Glyceraldehyde 3-phosphate in the cytosol. Tagatose-bisphosphate aldolase (EC 4.1.2.40), encoded by SMU26_RS00410 or SMU26_RS01310.
- ATP + D-Galactose -> ADP + D-galactopyranose 1-phosphate + H+ in the cytosol. Galactokinase (EC 2.7.1.6), encoded by WP_002272967.1 or SMU26_RS02345.
- D-galactopyranose 1-phosphate + H+ + UTP <-> Diphosphate + UDP-D-galactose(2-) in the cytosol. Galactose-1-Phosphate Uridylyltransferase (EC 2.7.7.10, 2.7.7.64), encoded by SMU26_RS02340 or WP_002272966.1.
- UDPglucose <-> UDP-D-galactose(2-) in the cytosol. UDPglucose 4-Epimerase (EC 5.1.3.2), encoded by SMU26_RS09360 or SMU26_RS02335.
- D-galactopyranose 1-phosphate + UDPglucose <-> D-Glucose 1-phosphate + UDP-D-galactose(2-) in the cytosol. UDPglucose-Hexose-1-Phosphate Uridylyltransferase (EC 2.7.7.12), no gene assigned.
- D-Glucose 1-phosphate + H+ + UTP <-> Diphosphate + UDPglucose in the cytosol. UTP-Glucose-1-Phosphate Uridylyltransferase (EC 2.7.7.9), encoded by SMU26_RS09550 or galU [WP_002262524.1].
- 1,4-Lactone + H2O <-> 4-Hydroxyacid + H+ in the cytosol. 1,4-Lactone hydroxyacylhydrolase, encoded by WP_002264632.1.

Genes: SMU26_RS00380, WP_002263058.1, SMU26_RS05000, folB, SMU26_RS00425, SMU26_RS00420, WP_002272967.1, SMU26_RS02345, SMU26_RS02340, WP_002272966.1, SMU26_RS09550, galU, WP_002264632.1, SMU26_RS00410, SMU26_RS01310, SMU26_RS09360, SMU26_RS02335